Oxidative phosphorylation - Cronobacter sakazakii ATCC BAA-894
KEGG pathway esa00190
Organism: Cronobacter sakazakii ATCC BAA-894 (Prokaryotes > Bacteria > Enterobacteria > Cronobacter)
Derived from the reference map by orthology, which does not show that the pathway is active here.
Class: Metabolism > Energy metabolism

[Reactions]
Succinate + Quinone => Fumarate + Hydroquinone. Quinone + Succinate <=> Hydroquinone + Fumarate (R02164, EC 1.3.5.1). Catalysed by succinate dehydrogenase flavoprotein subunit: ESA_02624; succinate dehydrogenase iron-sulfur subunit: ESA_02623; succinate dehydrogenase cytochrome b subunit: ESA_02626; succinate dehydrogenase membrane anchor subunit: ESA_02625; succinate dehydrogenase flavoprotein subunit: ESA_00165; succinate dehydrogenase iron-sulfur subunit: ESA_00164; succinate dehydrogenase subunit C: ESA_00163; succinate dehydrogenase subunit D: ESA_00162.
Ubiquinone + NADH + H+ => Ubiquinol + NAD+. Ubiquinone + NADH + H+ + 4 H+ <=> Ubiquinol + NAD+ + 4 H+ (R11945, EC 7.1.1.2). Catalysed by NADH-quinone oxidoreductase subunit A: ESA_00932; NADH-quinone oxidoreductase subunit B: ESA_00933; NADH-quinone oxidoreductase subunit E: ESA_00935; NADH-quinone oxidoreductase subunit F: ESA_00936; NADH-quinone oxidoreductase subunit G: ESA_00937; NADH-quinone oxidoreductase subunit H: ESA_00938; NADH-quinone oxidoreductase subunit I: ESA_00939; NADH-quinone oxidoreductase subunit J: ESA_00940; NADH-quinone oxidoreductase subunit K: ESA_00941; NADH-quinone oxidoreductase subunit L: ESA_00942; NADH-quinone oxidoreductase subunit M: ESA_00943; NADH-quinone oxidoreductase subunit N: ESA_00944; NADH-quinone oxidoreductase subunit C/D: ESA_00934.

[Other genes on the map]
ESA_02235: hypothetical protein [K03885; EC 1.6.5.9]
ESA_02874: hypothetical protein [K02257; EC 2.5.1.141]
ESA_02873: hypothetical protein [K02300]
ESA_02872: hypothetical protein [K02299]
ESA_02871: hypothetical protein [K02298; EC 7.1.1.3]
ESA_02870: hypothetical protein [K02297; EC 7.1.1.3]
ESA_02947: hypothetical protein [K00425; EC 7.1.1.7]
ESA_02614: hypothetical protein [K00425; EC 7.1.1.7]
ESA_01935: hypothetical protein [K00425; EC 7.1.1.7]
ESA_02948: hypothetical protein [K00426; EC 7.1.1.7]
ESA_02613: hypothetical protein [K00426; EC 7.1.1.7]
ESA_01936: hypothetical protein [K00426; EC 7.1.1.7]
ESA_02612: hypothetical protein [K00424; EC 7.1.1.7]
ESA_04008: hypothetical protein [K02111; EC 7.1.2.2, 7.2.2.1]
ESA_04006: hypothetical protein [K02112; EC 7.1.2.2, 7.2.2.1]
ESA_04007: hypothetical protein [K02115]
ESA_04009: hypothetical protein [K02113]
ESA_04005: hypothetical protein [K02114]
ESA_04012: hypothetical protein [K02108]
ESA_04010: hypothetical protein [K02109]
ESA_04011: hypothetical protein [K02110]
ESA_00231: hypothetical protein [K01507; EC 3.6.1.1]
ESA_00760: hypothetical protein [K00937; EC 2.7.4.1]

[Modules complete in this genome]
Fumarate reductase, prokaryotes (M00150)
Cytochrome bd ubiquinol oxidase (M00153)
NADH:quinone oxidoreductase, prokaryotes (M00144)
Succinate dehydrogenase, prokaryotes (M00149)
Cytochrome o ubiquinol oxidase (M00417)
F-type ATPase, prokaryotes and chloroplasts (M00157)
